One subsystem of 224914.11 (emmamglass/ProbioticsAndWomensHealth), a genome-scale metabolic model of Brucella melitensis bv. 1 str. 16M: 9 reactions and 8 genes.
The model file names no subsystems; reactions are grouped by the subsystem or pathway that their identifiers have in BiGG, VMH, KEGG or MetaCyc, so a group may be only a fragment of its pathway.
The model names genes by KEGG entries, such as bmel:DK63_558. These are probably homologs, not this organism's own genes.

- CMP + 2-C-methyl-D-erythritol2-4-cyclodiphosphate => 2-phospho-4--cytidine5-diphospho-2-C-methyl-D-erythritol in the cytosol. 2-C-methyl-D-erythritol 2,4-cyclodiphosphate synthase (EC 4.6.1.12), encoded by bmel:DK63_558.
- 4--cytidine5-diphospho-2-C-methyl-D-erythritol + ATP <=> ADP + H+ + 2-phospho-4--cytidine5-diphospho-2-C-methyl-D-erythritol in the cytosol. Cdp-Me Kinase (EC 2.7.1.148), encoded by bme:BMEI1537.
- 2 H+ + 2-C-methyl-D-erythritol2-4-cyclodiphosphate + 2 Reducedferredoxin <=> H2O + 1-Hydroxy-2-methyl-2-butenyl 4-diphosphate + 2 Oxidizedferredoxin in the cytosol. (E)-4-hydroxy-3-methylbut-2-en-1-yl-diphosphate:oxidized ferredoxin (EC 1.17.7.1), encoded by bmel:DK63_1163.
- 1-Hydroxy-2-methyl-2-butenyl 4-diphosphate + NADH + H+ => DMAPP + H2O + NAD in the cytosol. (E)-4-hydroxy-3-methylbut-2-en-1-yl diphosphate reductase (EC 1.17.1.2), encoded by sth:STH1670 or bme:BMEI1459.
- Isopentenyldiphosphate + DMAPP => PPi + H+ + Geranyldiphosphate in the cytosol. (2E,6E)-farnesyl diphosphate synthetase (EC 2.5.1.1), encoded by bme:BMEI0270.
- Geranyldiphosphate + Isopentenyldiphosphate => PPi + H+ + Farnesyldiphosphate in the cytosol. (2E,6E)-farnesyl diphosphate synthase (EC 2.5.1.10), encoded by bme:BMEI0270.
- 5 Isopentenyldiphosphate + Farnesyldiphosphate => Farnesylfarnesylgeraniol + 5 PPi + 5 H+ in the cytosol. (2E,6E)-Farnesyl-Diphosphate:Isopentenyl-Diphosphate Farnesyltranstransferase (Adding 5 Isopentenyl Units) (EC 2.5.1.90), encoded by bmel:DK63_1960.
- NADPH + H+ + 1-Hydroxy-2-methyl-2-butenyl 4-diphosphate => Isopentenyldiphosphate + H2O + NADP in the cytosol. (E)-4-hydroxy-3-methylbut-2-en-1-yl diphosphate reductase (EC 1.17.1.2), encoded by sth:STH1670 or bme:BMEI1459.
- trans,trans,cis-Geranylgeranyl diphosphate + 7 Isopentenyldiphosphate => 7 PPi + 7 H+ + Bactoprenyl diphosphate in the cytosol. Di-Trans,Poly-Cis-Decaprenyl-Diphosphate:Isopentenyl-Diphosphate (EC 2.5.1.31), encoded by bme:BMEI0827.

Subsystem: Terpenoid backbone biosynthesis